Glyoxylate and dicarboxylate metabolism in Clostridium difficile CD196
Subsystem of AGORA2 Clostridium difficile CD196, a genome-scale metabolic model of Clostridium difficile CD196, version 2.01. It holds 12 reactions and 8 genes.

1. Formate Dehydrogenase, EC 1.2.1.2
   Formate + NAD+ → CO2 + NADH  (cytosol)
   Genes: 645462.11.peg.761 or 645462.11.peg.3332
   Rhea 15988; KEGG R00519; MetaNetX MNXR99475

2. Glycolaldehyde Dehydrogenase, EC 1.2.1.21
   glycolaldehyde + H2O + NAD+ → glycolate + 2 H+ + NADH  (cytosol)
   Rhea 20004; KEGG R01333; MetaNetX MNXR100060

3. Glycolate dehydrogenase (NAD), EC 1.1.1.26
   glycolate + NAD+ ⇌ glyoxylate + H+ + NADH  (cytosol)

4. Glyoxylate Oxidase
   glyoxylate + H2O + NAD+ → 2 H+ + NADH + oxalate(2-)  (cytosol)
   Genes: 645462.11.peg.2199
   MetaNetX MNXR100304

5. Glycolate oxidase, EC 1.1.3.15
   glycolate + O2 → glyoxylate + Hydrogen peroxide  (cytosol)
   Genes: 645462.11.peg.1082
   Rhea 25314; KEGG R00475; MetaNetX MNXR100338

6. Glycolate oxidase, EC 1.1.3.15
   glycolate + Ubiquinone-8 → glyoxylate + Ubiquinol-8  (cytosol)
   Genes: 645462.11.peg.1082
   MetaNetX MNXR55600

7. Glycolate oxidase, EC 1.1.3.15
   glycolate + Menaquinone 8 → glyoxylate + Menaquinol 8  (cytosol)
   Genes: 645462.11.peg.1082
   MetaNetX MNXR69173

8. Glycolate oxidase, EC 1.1.3.15
   2-Demethylmenaquinone 8 + glycolate → 2-Demethylmenaquinol 8 + glyoxylate  (cytosol)
   Genes: 645462.11.peg.1082
   MetaNetX MNXR69174

9. Phosphoglycolate Phosphatase, EC 3.1.3.18
   2-phosphonatoglycolate(3-) + H2O → glycolate + phosphate  (cytosol)
   Genes: 645462.11.peg.3614
   MetaNetX MNXR4193

10. L(+)-tartrate dehydratase, EC 4.2.1.32
   L-tartrate → H2O + Oxaloacetate  (cytosol)
   Genes: 645462.11.peg.925 or 645462.11.peg.924
   MetaNetX MNXR8544

11. tartronate semialdehyde reductase irreversible
   2-Hydroxy-3-oxopropanoate + H+ + NADH → D-glycerate + NAD+  (cytosol)
   Genes: 645462.11.peg.2813

12. tartronate semialdehyde reductase, NADP, EC 1.1.1.60
   2-Hydroxy-3-oxopropanoate + H+ + NADPH ⇌ D-glycerate + NADP+  (cytosol)
   Genes: 645462.11.peg.2813
   MetaNetX MNXR6034